One subsystem of Lactobacillus salivarius strain JCM 1044 (Tjmoutinho/Lactobacillus), a genome-scale metabolic model of Ligilactobacillus salivarius: 7 reactions and 4 genes.
The model file names no subsystems; reactions are grouped by the subsystem or pathway that their identifiers have in BiGG, VMH, KEGG or MetaCyc, so a group may be only a fragment of its pathway.

1. UDP-N-acetylmuramoyl-L-alanyl-D-glutamate:L-lysine gamma-ligase (ADP-forming), EC 6.3.2.7
   ATP + L-Lysine + UDP-N-acetylmuramoyl-L-alanyl-D-glutamate <-> ADP + Phosphate + H+ + UDP-N-acetylmuramoyl-L-alanyl-D-glutamyl-L-lysine  (cytosol)
   Genes: 1624__SBML_DOT5SBML_DOT__peg_._1660

2. Undecaprenyl-diphosphate phosphohydrolase, EC 3.6.1.27
   H2O + Bactoprenyl diphosphate -> Phosphate + 2 H+ + Undecaprenylphosphate  (cytosol)

3. UDPMurAc(oyl-L-Ala-D-gamma-Glu-L-Lys-D-Ala-D-Ala):undecaprenyl-phosphate phospho-N-acetylmuramoyl-pentapeptide-transferase, EC 2.7.8.13
   Undecaprenylphosphate + UDPMurAc(oyl-L-Ala-D-gamma-Glu-L-Lys-D-Ala-D-Ala) <-> UMP + MurAc(oyl-L-Ala-D-gamma-Glu-L-Lys-D-Ala-D-Ala)-diphospho- undecaprenol  (cytosol)
   Genes: 1624__SBML_DOT5SBML_DOT__peg_._396

4. UDP-N-acetylmuramoyl-L-alanyl-gamma-D-glutamyl-meso-2,6-diaminopimeloyl-D-alanyl-D-alanine:undecaprenyl-phosphate phospho-N-acetylmuramoyl-pentapeptide-transferase, EC 2.7.8.13
   Undecaprenylphosphate + UDP-N-acetylmuramoyl-L-alanyl-D-glutamyl-6-carboxy-L-lysyl-D-alanyl- D-alanine <-> UMP + Undecaprenyl-diphospho-N-acetylmuramoyl-L-alanyl-D-glutamyl-meso-2-6-diaminopimeloyl-D-alanyl-D-alanine  (cytosol)
   Genes: 1624__SBML_DOT5SBML_DOT__peg_._396

5. UDP-N-acetyl-D-glucosamine:undecaprenyl-diphospho-N-acetylmuramoyl-L-alanyl-gamma-D-glutamyl-meso-2,6-diaminopimeloyl-D-alanyl-D-alanine 4-beta-N-acetylglucosaminlytransferase, EC 2.4.1.227
   UDP-N-acetylglucosamine + Undecaprenyl-diphospho-N-acetylmuramoyl-L-alanyl-D-glutamyl-meso-2-6-diaminopimeloyl-D-alanyl-D-alanine <-> UDP + Undecaprenyl-diphospho-N-acetylmuramoyl--N-acetylglucosamine-L-ala-D-glu-meso-2-6-diaminopimeloyl-D-ala-D-ala  (cytosol)
   Genes: 1624__SBML_DOT5SBML_DOT__peg_._394

6. UDP-N-acetyl-D-glucosamine:N-acetyl-alpha-D-muramyl(oyl-L-Ala-gamma-D-Glu-L-Lys-D-Ala-D-Ala)-diphosphoundecaprenol 4-beta-N-acetylglucosaminlytransferase, EC 2.4.1.227
   UDP-N-acetylglucosamine + MurAc(oyl-L-Ala-D-gamma-Glu-L-Lys-D-Ala-D-Ala)-diphospho- undecaprenol <-> UDP + Undecaprenyl-diphospho-N-acetylmuramoyl-(N-acetylglucosamine)-L-alanyl-gamma-D-glutamyl-L-lysyl-D-alanyl-D-alanine  (cytosol)
   Genes: 1624__SBML_DOT5SBML_DOT__peg_._394

7. Undecaprenyl-diphospho-N-acetylmuramoyl-(N-acetylglucosamine)-L-alanyl-gamma-D-glutamyl-L-lysyl-D-alanyl-D-alanine:ammonia ligase (ADP-forming), EC 6.3.5.-
   ATP + NH3 + Undecaprenyl-diphospho-N-acetylmuramoyl-(N-acetylglucosamine)-L-alanyl-gamma-D-glutamyl-L-lysyl-D-alanyl-D-alanine -> ADP + Phosphate + H+ + Undecaprenyl-diphospho-N-acetylmuramoyl-(N-acetylglucosamine)-L-alanyl-D-isoglutaminyl-L-lysyl-D-alanyl-D-alanine  (cytosol)
   Genes: 1624__SBML_DOT5SBML_DOT__peg_._1669

Subsystem: Peptidoglycan biosynthesis